Ascorbate and aldarate metabolism in Flavonifractor plautii
Subsystem of KBase model GCF_001688625.2, a genome-scale metabolic model of Flavonifractor plautii. It holds 3 reactions and 2 genes.
The model file names no subsystems; reactions are grouped by the subsystem or pathway that their identifiers have in BiGG, VMH, KEGG or MetaCyc, so a group may be only a fragment of its pathway.

1. galactarate hydro-lyase (5-dehydro-4-deoxy-D-glucarate-forming) (rxn03887_c0), EC 4.2.1.42
   D-Mucic acid -> H2O + 5-Dehydro-4-deoxy-D-glucarate  (cytosol)
   Genes: A4U99_RS15715

2. D-glucarate hydro-lyase (rxn07845_c0), EC 4.2.1.40
   D-Glucarate -> H2O + 2-Dehydro-3-deoxy-D-glucarate  (cytosol)
   Genes: A4U99_RS15685

3. D-Glucarate hydro-lyase (rxn01989_c0), EC 4.2.1.40
   D-Glucarate -> H2O + 5-Dehydro-4-deoxy-D-glucarate  (cytosol)
   Genes: A4U99_RS15685